A KEGG organism pathway
Organism: Jeongeupia sp. USM3 (Prokaryotes > Bacteria > Betaproteobacteria > Jeongeupia)
Projected from a reference pathway through KEGG orthologs, so not all of it need apply to this organism.
Only part of this genome's gene assignments is listed here.

[Reaction sequence 1]
Step 1: Pimeloyl-[acyl-carrier protein] => 8-Amino-7-oxononanoate. Pimeloyl-[acyl-carrier protein] + L-Alanine <=> 8-Amino-7-oxononanoate + Acyl-carrier protein + CO2 (R10124, EC 2.3.1.47). Catalysed by 8-amino-7-oxononanoate synthase: BJP62_08160.
Step 2: New starting compound: Pimeloyl-CoA => 8-Amino-7-oxononanoate. Pimeloyl-CoA + L-Alanine <=> 8-Amino-7-oxononanoate + CoA + CO2 (R03210, EC 2.3.1.47). Catalysed by 8-amino-7-oxononanoate synthase: BJP62_08160.
Step 3: 8-Amino-7-oxononanoate => 7,8-Diaminononanoate. S-Adenosyl-L-methionine + 8-Amino-7-oxononanoate <=> S-Adenosyl-4-methylthio-2-oxobutanoate + 7,8-Diaminononanoate (R03231, EC 2.6.1.62). Catalysed by adenosylmethionine---8-amino-7-oxononanoate aminotransferase: BJP62_08650.
Step 4: 7,8-Diaminononanoate => Dethiobiotin. ATP + 7,8-Diaminononanoate + CO2 <=> ADP + Orthophosphate + Dethiobiotin (R03182, EC 6.3.3.3). Catalysed by dethiobiotin synthetase: BJP62_17140.
Step 5: Dethiobiotin => Biotin. Dethiobiotin + Sulfur donor + 2 S-Adenosyl-L-methionine + 2 e- + 2 H+ <=> Biotin + 2 L-Methionine + 2 5'-Deoxyadenosine (R01078, EC 2.8.1.6). Catalysed by biotin synthase: BJP62_03635.

[Reaction sequence 2 (genes listed for only part of it)]
Step 1: Malonyl-[acyl-carrier protein] => Malonyl-[acp] methyl ester. S-Adenosyl-L-methionine + Malonyl-[acyl-carrier protein] <=> S-Adenosyl-L-homocysteine + Malonyl-[acp] methyl ester (R09543, EC 2.1.1.197). Catalysed by malonyl-CoA O-methyltransferase: BJP62_16875.
Step 2: Malonyl-[acp] methyl ester => 3-Ketoglutaryl-[acp] methyl ester. Malonyl-[acp] methyl ester + Malonyl-[acyl-carrier protein] <=> 3-Ketoglutaryl-[acp] methyl ester + CO2 + Acyl-carrier protein (R10115, EC 2.3.1.179, 2.3.1.41). Catalysed by 3-oxoacyl-[acyl-carrier-protein] synthase I: BJP62_13915; 3-oxoacyl-[acyl-carrier-protein] synthase II: BJP62_06790, BJP62_13900.
Step 3: 3-Ketoglutaryl-[acp] methyl ester => 3-Hydroxyglutaryl-[acp] methyl ester. 3-Ketoglutaryl-[acp] methyl ester + NADPH + H+ <=> 3-Hydroxyglutaryl-[acp] methyl ester + NADP+ (R10116, EC 1.1.1.100). Catalysed by 3-oxoacyl-[acyl-carrier protein] reductase: BJP62_03455, BJP62_04565, fabG (BJP62_06800), BJP62_13905.
Step 4: 3-Hydroxyglutaryl-[acp] methyl ester => Enoylglutaryl-[acp] methyl ester. Reaction R10117.
Step 5: Enoylglutaryl-[acp] methyl ester => Glutaryl-[acp] methyl ester. Enoylglutaryl-[acp] methyl ester + NADPH + H+ <=> Glutaryl-[acp] methyl ester + NADP+ (R10118, EC 1.3.1.10). Catalysed by enoyl-[acyl-carrier protein] reductase I: BJP62_07590, BJP62_12255.
Step 6: Glutaryl-[acp] methyl ester => 3-Ketopimeloyl-[acp] methyl ester. Glutaryl-[acp] methyl ester + Malonyl-[acyl-carrier protein] <=> 3-Ketopimeloyl-[acp] methyl ester + CO2 + Acyl-carrier protein (R10119, EC 2.3.1.179, 2.3.1.41). Catalysed by 3-oxoacyl-[acyl-carrier-protein] synthase I: BJP62_13915; 3-oxoacyl-[acyl-carrier-protein] synthase II: BJP62_06790, BJP62_13900.
Step 7: 3-Ketopimeloyl-[acp] methyl ester => 3-Hydroxypimeloyl-[acp] methyl ester. 3-Ketopimeloyl-[acp] methyl ester + NADPH + H+ <=> 3-Hydroxypimeloyl-[acp] methyl ester + NADP+ (R10120, EC 1.1.1.100). Catalysed by 3-oxoacyl-[acyl-carrier protein] reductase: BJP62_03455, BJP62_04565, fabG, BJP62_13905.
Step 8: 3-Hydroxypimeloyl-[acp] methyl ester => Enoylpimeloyl-[acp] methyl ester. Reaction R10121.
Step 9: Enoylpimeloyl-[acp] methyl ester => Pimeloyl-[acyl-carrier protein] methyl ester. Enoylpimeloyl-[acp] methyl ester + NADPH + H+ <=> Pimeloyl-[acyl-carrier protein] methyl ester + NADP+ (R10122, EC 1.3.1.10). Catalysed by enoyl-[acyl-carrier protein] reductase I: BJP62_07590, BJP62_12255.
Step 10: Pimeloyl-[acyl-carrier protein] methyl ester => Pimeloyl-[acyl-carrier protein]. Pimeloyl-[acyl-carrier protein] methyl ester + H2O <=> Pimeloyl-[acyl-carrier protein] + Methanol (R09725, EC 3.1.1.85). Catalysed by pimeloyl-[acyl-carrier protein] methyl ester esterase: BJP62_08155.

[Further reactions]
8-Amino-7-(carboxyamino)nonanoate => Dethiobiotin. 8-Amino-7-(carboxyamino)nonanoate + ATP <=> Dethiobiotin + ADP + Orthophosphate (R12934, EC 6.3.3.3). Catalysed by dethiobiotin synthetase: BJP62_17140.
Biotin => Biotinyl-5'-AMP. ATP + Biotin <=> Diphosphate + Biotinyl-5'-AMP (R01074, EC 6.3.4.15). Catalysed by BirA family transcriptional regulator, biotin operon repressor / biotin---[acetyl-CoA-carboxylase] ligase: BJP62_08350.
Biotinyl-5'-AMP => Holo-[carboxylase]. Biotinyl-5'-AMP + Apo-[carboxylase] <=> AMP + Holo-[carboxylase] (R05145, EC 6.3.4.15). Catalysed by BirA family transcriptional regulator, biotin operon repressor / biotin---[acetyl-CoA-carboxylase] ligase: BJP62_08350.

The pathway described above: Biotin metabolism - Jeongeupia sp. USM3
KEGG pathway jeu00780
Class: Metabolism > Metabolism of cofactors and vitamins

[Modules complete in this genome]
Biotin biosynthesis, pimeloyl-ACP/CoA => biotin (M00123)
